A KEGG organism pathway
Organism: Achromobacter sp. JD417 (Prokaryotes > Bacteria > Betaproteobacteria > Achromobacter)
Genes are placed on KEGG's reference pathway by orthology. The organism may not use every step.
Only part of this genome's gene assignments is listed here.

Reactions
UDP-N-acetyl-alpha-D-glucosamine => UDP-N-acetyl-3-(1-carboxyvinyl)-D-glucosamine. Phosphoenolpyruvate + UDP-N-acetyl-alpha-D-glucosamine <=> UDP-N-acetyl-3-(1-carboxyvinyl)-D-glucosamine + Orthophosphate (R00660, EC 2.5.1.7). Catalysed by UDP-N-acetylglucosamine 1-carboxyvinyltransferase: LN047_15955.
UDP-N-acetyl-3-(1-carboxyvinyl)-D-glucosamine => UDP-N-acetylmuramate. UDP-N-acetylmuramate + NAD+ <=> UDP-N-acetyl-3-(1-carboxyvinyl)-D-glucosamine + NADH + H+ (R03191, EC 1.3.1.98). Catalysed by UDP-N-acetylmuramate dehydrogenase: murB (LN047_05245).
UDP-N-acetylmuramate => UDP-N-acetylmuramoyl-L-alanine. ATP + UDP-N-acetylmuramate + L-Alanine <=> ADP + Orthophosphate + UDP-N-acetylmuramoyl-L-alanine (R03193, EC 6.3.2.8). Catalysed by UDP-N-acetylmuramate--alanine ligase: murC (LN047_03745).
UDP-N-acetylmuramoyl-L-alanine => UDP-N-acetylmuramoyl-L-alanyl-D-glutamate. ATP + UDP-N-acetylmuramoyl-L-alanine + D-Glutamate <=> ADP + Orthophosphate + UDP-N-acetylmuramoyl-L-alanyl-D-glutamate (R02783, EC 6.3.2.9). Catalysed by UDP-N-acetylmuramoylalanine--D-glutamate ligase: murD (LN047_03730).
UDPMurNAc(oyl-L-Ala-D-gamma-Glu-L-Lys-D-Ala-D-Ala) + di-trans,poly-cis-Undecaprenyl phosphate => MurAc(oyl-L-Ala-D-gamma-Glu-L-Lys-D-Ala-D-Ala)-diphospho-undecaprenol. UDPMurNAc(oyl-L-Ala-D-gamma-Glu-L-Lys-D-Ala-D-Ala) + di-trans,poly-cis-Undecaprenyl phosphate <=> UMP + MurAc(oyl-L-Ala-D-gamma-Glu-L-Lys-D-Ala-D-Ala)-diphospho-undecaprenol (R05629, EC 2.7.8.13). Catalysed by phospho-N-acetylmuramoyl-pentapeptide-transferase: mraY (LN047_03725).
MurAc(oyl-L-Ala-D-gamma-Glu-L-Lys-D-Ala-D-Ala)-diphospho-undecaprenol => Undecaprenyl-diphospho-N-acetylmuramoyl-(N-acetylglucosamine)-L-alanyl-gamma-D-glutamyl-L-lysyl-D-alanyl-D-alanine. MurAc(oyl-L-Ala-D-gamma-Glu-L-Lys-D-Ala-D-Ala)-diphospho-undecaprenol + UDP-N-acetyl-alpha-D-glucosamine <=> Undecaprenyl-diphospho-N-acetylmuramoyl-(N-acetylglucosamine)-L-alanyl-gamma-D-glutamyl-L-lysyl-D-alanyl-D-alanine + UDP (R05662, EC 2.4.1.227). Catalysed by UDP-N-acetylglucosamine--N-acetylmuramyl-(pentapeptide) pyrophosphoryl-undecaprenol N-acetylglucosamine transferase: murG (LN047_03740).
UDP-N-acetylmuramoyl-L-alanyl-D-glutamate => UDP-N-acetylmuramoyl-L-alanyl-gamma-D-glutamyl-meso-2,6-diaminopimelate. ATP + UDP-N-acetylmuramoyl-L-alanyl-D-glutamate + meso-2,6-Diaminoheptanedioate <=> ADP + Orthophosphate + UDP-N-acetylmuramoyl-L-alanyl-gamma-D-glutamyl-meso-2,6-diaminopimelate (R02788, EC 6.3.2.13). Catalysed by MurE/MurF fusion protein: murF (LN047_03720).
UDP-N-acetylmuramoyl-L-alanyl-gamma-D-glutamyl-meso-2,6-diaminopimelate + D-Alanyl-D-alanine => UDP-N-acetylmuramoyl-L-alanyl-D-glutamyl-6-carboxy-L-lysyl-D-alanyl-D-alanine. ATP + UDP-N-acetylmuramoyl-L-alanyl-gamma-D-glutamyl-meso-2,6-diaminopimelate + D-Alanyl-D-alanine <=> ADP + Orthophosphate + UDP-N-acetylmuramoyl-L-alanyl-D-glutamyl-6-carboxy-L-lysyl-D-alanyl-D-alanine (R04617, EC 6.3.2.10). Catalysed by MurE/MurF fusion protein: murF.
UDP-N-acetylmuramoyl-L-alanyl-D-glutamyl-6-carboxy-L-lysyl-D-alanyl-D-alanine + di-trans,poly-cis-Undecaprenyl phosphate => Undecaprenyl-diphospho-N-acetylmuramoyl-L-alanyl-D-glutamyl-meso-2,6-diaminopimeloyl-D-alanyl-D-alanine. UDP-N-acetylmuramoyl-L-alanyl-D-glutamyl-6-carboxy-L-lysyl-D-alanyl-D-alanine + di-trans,poly-cis-Undecaprenyl phosphate <=> UMP + Undecaprenyl-diphospho-N-acetylmuramoyl-L-alanyl-D-glutamyl-meso-2,6-diaminopimeloyl-D-alanyl-D-alanine (R05630, EC 2.7.8.13). Catalysed by phospho-N-acetylmuramoyl-pentapeptide-transferase: mraY.
Undecaprenyl-diphospho-N-acetylmuramoyl-L-alanyl-D-glutamyl-meso-2,6-diaminopimeloyl-D-alanyl-D-alanine => Undecaprenyl-diphospho-N-acetylmuramoyl-(N-acetylglucosamine)-L-alanyl-D-glutamyl-meso-2,6-diaminopimeloyl-D-alanyl-D-alanine. Undecaprenyl-diphospho-N-acetylmuramoyl-L-alanyl-D-glutamyl-meso-2,6-diaminopimeloyl-D-alanyl-D-alanine + UDP-N-acetyl-alpha-D-glucosamine <=> Undecaprenyl-diphospho-N-acetylmuramoyl-(N-acetylglucosamine)-L-alanyl-D-glutamyl-meso-2,6-diaminopimeloyl-D-alanyl-D-alanine + UDP (R05032, EC 2.4.1.227). Catalysed by UDP-N-acetylglucosamine--N-acetylmuramyl-(pentapeptide) pyrophosphoryl-undecaprenol N-acetylglucosamine transferase: murG.
UDP-N-acetyl-3-(1-carboxyvinyl)-D-glucosamine => UDP-N-acetylmuramate. UDP-N-acetylmuramate + NADP+ <=> UDP-N-acetyl-3-(1-carboxyvinyl)-D-glucosamine + NADPH + H+ (R03192, EC 1.3.1.98). Catalysed by UDP-N-acetylmuramate dehydrogenase: murB.
trans,trans-Farnesyl diphosphate => di-trans,poly-cis-Undecaprenyl diphosphate. trans,trans-Farnesyl diphosphate + 8 Isopentenyl diphosphate <=> di-trans,poly-cis-Undecaprenyl diphosphate + 8 Diphosphate (R06447, EC 2.5.1.31). Catalysed by undecaprenyl diphosphate synthase: uppS (LN047_11435).
di-trans,poly-cis-Undecaprenyl diphosphate => di-trans,poly-cis-Undecaprenyl phosphate. di-trans,poly-cis-Undecaprenyl diphosphate + H2O <=> di-trans,poly-cis-Undecaprenyl phosphate + Orthophosphate (R05627, EC 3.6.1.27). Catalysed by undecaprenyl-diphosphatase: LN047_22415.

Other genes on the map
ftsW (LN047_03735): peptidoglycan glycosyltransferase [K03588; EC 2.4.99.28]
mtgA (LN047_02850): peptidoglycan glycosyltransferase [K03814; EC 2.4.99.28]
pbpC (LN047_16810): penicillin-binding protein 1C [K05367; EC 2.4.99.28]
mrdA (LN047_27075): penicillin-binding protein 2 [K05515; EC 3.4.16.4]
rodA (LN047_27070): peptidoglycan glycosyltransferase [K05837; EC 2.4.99.28]

The pathway described above: Peptidoglycan biosynthesis - Achromobacter sp. JD417
KEGG pathway achj00550
Class: Metabolism > Glycan biosynthesis and metabolism
